One subsystem of Model Exported from COBRA Toolbox (Diogo-Antunes/MastersProject), a genome-scale metabolic model of an organism or community that the file does not name: 71 reactions and 21 genes.

reaction | equation | compartment | EC | gene rule | PMID
3-hydroxyacyl-[acyl-carrier-protein] dehydratase (n-C10:0) | (R)-3-Hydroxydecanoyl-[acyl-carrier protein] → H2O-H2O + Trans-Dec-2-enoyl-[acyl-carrier protein] | cytosol | 4.2.1.59 | L_RS04125 or L_RS03050 | 23974365, 32194617, 26970054, 29147021, 25527553, 30625152, 29020004
3',5'-bisphosphate nucleotidase | H2O-H2O + Adenosine-3',5'-bisphosphate → AMP + Phosphate | cytosol | 3.1.3.97 | L_RS03915 | 32194617
Hydroxymethylglutaryl CoA synthase | Coenzyme-A + H+ + Hydroxymethylglutaryl-CoA ⇌ Acetoacetyl-CoA + Acetyl-CoA + H2O-H2O | cytosol | 2.3.3.10 | L_RS08210 | 23974365, 32194617, 26970054, 29147021, 30625152
Acetyl-CoA C-acetyltransferase | 2 Acetyl-CoA ⇌ Acetoacetyl-CoA + Coenzyme-A | cytosol | 2.3.1.9 | L_RS08205 | 23974365, 32194617, 26970054, 25527553
Acetyl-CoA ACP transacylase | Acyl-carrier-protein + Acetyl-CoA ⇌ Acetyl-ACP + Coenzyme-A | cytosol | 2.3.1.180, 2.3.1.85, 2.3.1.86, 2.3.1.179, 2.3.1.-, 2.3.1.38, 2.3.1.41 | (L_RS04100 and L_RS04095) or L_RS04115 | 23974365, 32194617, 29147021, 29020004
Beta-ketoacyl-ACP synthase | Acetyl-ACP + H+ + Malonyl-[acyl-carrier protein] → Acyl-carrier-protein + Acetoacetyl-ACP + CO2 | cytosol | 2.3.1.179 | L_RS04115 | 32194617, 29147021, 30625152, 29020004
Malonyl-CoA-ACP transacylase | Acyl-carrier-protein + Malonyl-CoA ⇌ Coenzyme-A + Malonyl-[acyl-carrier protein] | cytosol | 2.3.1.39, 2.3.1.85, 2.3.1.86 | L_RS04100 and L_RS04105 | 23974365, 32194617, 26970054, 29147021, 25527553, 29020004
3-oxoacyl-[acyl-carrier-protein] synthase (n-C10:0) | H+ + Malonyl-[acyl-carrier protein] + Octanoyl-ACP (n-C8:0ACP) → 3-Oxodecanoyl-[acyl-carrier protein] + Acyl-carrier-protein + CO2 | cytosol | 2.3.1.179 | L_RS04115 | 23974365, 32194617, 26970054, 29147021, 25527553, 30625152, 29020004
3-oxoacyl-[acyl-carrier-protein] reductase (n-C10:0) | 3-Oxodecanoyl-[acyl-carrier protein] + H+ + Nicotinamide-adenine-dinucleotide-phosphate-reduced ⇌ (R)-3-Hydroxydecanoyl-[acyl-carrier protein] + Nicotinamide-adenine-dinucleotide-phosphate | cytosol | 1.1.1.100 | L_RS04110 or L_RS04210 | 23974365, 32194617, 26970054, 29147021, 25527553, 30625152, 29020004
3-oxoacyl-[acyl-carrier-protein] reductase (n-C12:0) | 3-Oxododecanoyl-[acyl-carrier protein] + H+ + Nicotinamide-adenine-dinucleotide-phosphate-reduced ⇌ (R)-3-Hydroxydodecanoyl-[acyl-carrier protein] + Nicotinamide-adenine-dinucleotide-phosphate | cytosol | 1.1.1.100 | L_RS04110 or L_RS04210 | 23974365, 32194617, 26970054, 29147021, 25527553, 29020004
3-hydroxyacyl-[acyl-carrier-protein] dehydratase (n-C12:0) | (R)-3-Hydroxydodecanoyl-[acyl-carrier protein] → H2O-H2O + Trans-Dodec-2-enoyl-[acyl-carrier protein] | cytosol | 4.2.1.59 | L_RS04125 or L_RS03050 | 23974365, 32194617, 26970054, 29147021, 25527553, 30625152, 29020004
Enoyl-[acyl-carrier-protein] reductase (NADH) (n-C12:0) | H+ + Nicotinamide-adenine-dinucleotide-reduced + Trans-Dodec-2-enoyl-[acyl-carrier protein] → Dodecanoyl-ACP (n-C12:0ACP) + Nicotinamide-adenine-dinucleotide | cytosol | 1.3.1.9 | L_RS03055 or L_RS09315 | 23974365, 32194617, 26970054, 29147021, 25527553, 29020004
3-oxoacyl-[acyl-carrier-protein] synthase (n-C14:0) | Dodecanoyl-ACP (n-C12:0ACP) + H+ + Malonyl-[acyl-carrier protein] → 3-Oxotetradecanoyl-[acyl-carrier protein] + Acyl-carrier-protein + CO2 | cytosol | 2.3.1.179 | L_RS04115 | 23974365, 32194617, 26970054, 29147021, 25527553, 30625152, 29020004
3-oxoacyl-[acyl-carrier-protein] reductase (n-C14:0) | 3-Oxotetradecanoyl-[acyl-carrier protein] + H+ + Nicotinamide-adenine-dinucleotide-phosphate-reduced ⇌ (R)-3-Hydroxytetradecanoyl-[acyl-carrier protein] + Nicotinamide-adenine-dinucleotide-phosphate | cytosol | 1.1.1.100 | L_RS04110 or L_RS04210 | 23974365, 32194617, 26970054, 29147021, 25527553, 30625152, 29020004
3-hydroxyacyl-[acyl-carrier-protein] dehydratase (n-C14:0) | (R)-3-Hydroxytetradecanoyl-[acyl-carrier protein] → H2O-H2O + Trans-Tetradec-2-enoyl-[acyl-carrier protein] | cytosol | 4.2.1.59 | L_RS04125 or L_RS03050 | 23974365, 32194617, 26970054, 29147021, 25527553, 30625152, 29020004
Enoyl-[acyl-carrier-protein] reductase (NADH) (n-C14:0) | H+ + Nicotinamide-adenine-dinucleotide-reduced + Trans-Tetradec-2-enoyl-[acyl-carrier protein] → Myristoyl-ACP (n-C14:0ACP) + Nicotinamide-adenine-dinucleotide | cytosol | 1.3.1.9 | L_RS03055 or L_RS09315 | 23974365, 32194617, 26970054, 29147021, 25527553, 29020004
3-oxoacyl-[acyl-carrier-protein] synthase (n-C16:0) | H+ + Malonyl-[acyl-carrier protein] + Myristoyl-ACP (n-C14:0ACP) → 3-Oxohexadecanoyl-[acyl-carrier protein] + Acyl-carrier-protein + CO2 | cytosol | 2.3.1.179 | L_RS04115 | 23974365, 32194617, 26970054, 29147021, 25527553, 30625152, 29020004
3-oxoacyl-[acyl-carrier-protein] reductase (n-C16:0) | 3-Oxohexadecanoyl-[acyl-carrier protein] + H+ + Nicotinamide-adenine-dinucleotide-phosphate-reduced ⇌ R-3-hydroxypalmitoyl-[acyl-carrier protein] + Nicotinamide-adenine-dinucleotide-phosphate | cytosol | 1.1.1.100 | L_RS04110 or L_RS04210 | 23974365, 32194617, 26970054, 29147021, 25527553, 29020004
3-hydroxyacyl-[acyl-carrier-protein] dehydratase (n-C16:0) | R-3-hydroxypalmitoyl-[acyl-carrier protein] → H2O-H2O + Trans-Hexadec-2-enoyl-[acyl-carrier protein] | cytosol | 4.2.1.59 | L_RS04125 or L_RS03050 | 23974365, 32194617, 26970054, 29147021, 25527553, 29020004
Enoyl-[acyl-carrier-protein] reductase (NADH) (n-C16:0) | H+ + Nicotinamide-adenine-dinucleotide-reduced + Trans-Hexadec-2-enoyl-[acyl-carrier protein] → Nicotinamide-adenine-dinucleotide + Palmitoyl-ACP (n-C16:0ACP) | cytosol | 1.3.1.9 | L_RS03055 or L_RS09315 | 23974365, 32194617, 26970054, 29147021, 25527553, 29020004
3-oxoacyl-[acyl-carrier-protein] synthase (n-C18:0) | H+ + Malonyl-[acyl-carrier protein] + Palmitoyl-ACP (n-C16:0ACP) → 3-Oxooctadecanoyl-[acyl-carrier protein] + Acyl-carrier-protein + CO2 | cytosol | 2.3.1.179 | L_RS04115 | 23974365, 32194617, 26970054, 29147021, 25527553, 30625152, 29020004
3-oxoacyl-[acyl-carrier-protein] reductase (n-C18:0) | 3-Oxooctadecanoyl-[acyl-carrier protein] + H+ + Nicotinamide-adenine-dinucleotide-phosphate-reduced ⇌ (R)-3-Hydroxyoctadecanoyl-[acyl-carrier protein] + Nicotinamide-adenine-dinucleotide-phosphate | cytosol | 1.1.1.100 | L_RS04110 or L_RS04210 | 23974365, 32194617, 26970054, 29147021, 25527553, 29020004
3-hydroxyacyl-[acyl-carrier-protein] dehydratase (n-C18:0) | (R)-3-Hydroxyoctadecanoyl-[acyl-carrier protein] → H2O-H2O + Trans-octadec-2-enoyl-[acyl-carrier protein] | cytosol | 4.2.1.59 | L_RS04125 or L_RS03050 | 23974365, 32194617, 26970054, 29147021, 25527553, 29020004
Enoyl-[acyl-carrier-protein] reductase (NADH) (n-C18:0) | H+ + Nicotinamide-adenine-dinucleotide-reduced + Trans-octadec-2-enoyl-[acyl-carrier protein] → Nicotinamide-adenine-dinucleotide + Octadecanoyl-ACP (n-C18:0ACP) | cytosol | 1.3.1.9 | L_RS03055 or L_RS09315 | 23974365, 32194617, 29147021, 25527553, 29020004
Enoyl-[acyl-carrier-protein] reductase (NADPH) (n-C18:0) | H+ + Nicotinamide-adenine-dinucleotide-phosphate-reduced + Trans-octadec-2-enoyl-[acyl-carrier protein] → Nicotinamide-adenine-dinucleotide-phosphate + Octadecanoyl-ACP (n-C18:0ACP) | cytosol | 1.3.1.10 | L_RS03055 | 30625152, 29020004
3-oxoacyl-[acyl-carrier-protein] reductase (n-C4:0) | Acetoacetyl-ACP + H+ + Nicotinamide-adenine-dinucleotide-phosphate-reduced ⇌ (3R)-3-Hydroxyacyl-[acyl-carrier protein] + Nicotinamide-adenine-dinucleotide-phosphate | cytosol | 1.1.1.100 | L_RS04110 or L_RS04210 | 23974365, 32194617, 26970054, 29147021, 25527553, 29020004
3-hydroxyacyl-[acyl-carrier-protein] dehydratase (n-C4:0) | (3R)-3-Hydroxyacyl-[acyl-carrier protein] → But-2-enoyl-[acyl-carrier protein] + H2O-H2O | cytosol | 4.2.1.59 | L_RS04125 or L_RS03050 | 23974365, 32194617, 26970054, 29147021, 25527553, 29020004
Enoyl-[acyl-carrier-protein] reductase (NADH) (n-C4:0) | But-2-enoyl-[acyl-carrier protein] + H+ + Nicotinamide-adenine-dinucleotide-reduced → Butyryl-ACP (n-C4:0ACP) + Nicotinamide-adenine-dinucleotide | cytosol | 1.3.1.9 | L_RS03055 or L_RS09315 | 23974365, 32194617, 29147021, 25527553, 29020004
3-oxoacyl-[acyl-carrier-protein] synthase (n-C6:0) | Butyryl-ACP (n-C4:0ACP) + H+ + Malonyl-[acyl-carrier protein] → 3-Oxohexanoyl-[acyl-carrier protein] + Acyl-carrier-protein + CO2 | cytosol | 2.3.1.179 | L_RS04115 | 23974365, 32194617, 26970054, 29147021, 25527553, 30625152, 29020004
3-oxoacyl-[acyl-carrier-protein] reductase (n-C6:0) | 3-Oxohexanoyl-[acyl-carrier protein] + H+ + Nicotinamide-adenine-dinucleotide-phosphate-reduced ⇌ (R)-3-Hydroxyhexanoyl-[acyl-carrier protein] + Nicotinamide-adenine-dinucleotide-phosphate | cytosol | 1.1.1.100 | L_RS04110 or L_RS04210 | 23974365, 32194617, 26970054, 29147021, 25527553, 30625152, 29020004
3-hydroxyacyl-[acyl-carrier-protein] dehydratase (n-C6:0) | (R)-3-Hydroxyhexanoyl-[acyl-carrier protein] → H2O-H2O + Trans-Hex-2-enoyl-[acyl-carrier protein] | cytosol | 4.2.1.59 | L_RS04125 or L_RS03050 | 23974365, 32194617, 26970054, 29147021, 25527553, 30625152, 29020004
Enoyl-[acyl-carrier-protein] reductase (NADH) (n-C6:0) | H+ + Nicotinamide-adenine-dinucleotide-reduced + Trans-Hex-2-enoyl-[acyl-carrier protein] → Hexanoyl-ACP (n-C6:0ACP) + Nicotinamide-adenine-dinucleotide | cytosol | 1.3.1.9 | L_RS03055 or L_RS09315 | 23974365, 32194617, 26970054, 29147021, 25527553, 29020004
3-oxoacyl-[acyl-carrier-protein] synthase (n-C8:0) | H+ + Hexanoyl-ACP (n-C6:0ACP) + Malonyl-[acyl-carrier protein] → 3-Oxooctanoyl-[acyl-carrier protein] + Acyl-carrier-protein + CO2 | cytosol | 2.3.1.179 | L_RS04115 | 23974365, 32194617, 26970054, 29147021, 25527553, 30625152, 29020004
3-oxoacyl-[acyl-carrier-protein] reductase (n-C8:0) | 3-Oxooctanoyl-[acyl-carrier protein] + H+ + Nicotinamide-adenine-dinucleotide-phosphate-reduced ⇌ (R)-3-Hydroxyoctanoyl-[acyl-carrier protein] + Nicotinamide-adenine-dinucleotide-phosphate | cytosol | 1.1.1.100 | L_RS04110 or L_RS04210 | 23974365, 32194617, 26970054, 29147021, 25527553, 29020004
3-hydroxyacyl-[acyl-carrier-protein] dehydratase (n-C8:0) | (R)-3-Hydroxyoctanoyl-[acyl-carrier protein] → H2O-H2O + Trans-Oct-2-enoyl-[acyl-carrier protein] | cytosol | 4.2.1.59 | L_RS04125 or L_RS03050 | 23974365, 32194617, 26970054, 29147021, 25527553, 29020004
Enoyl-[acyl-carrier-protein] reductase (NADH) (n-C8:0) | H+ + Nicotinamide-adenine-dinucleotide-reduced + Trans-Oct-2-enoyl-[acyl-carrier protein] → Nicotinamide-adenine-dinucleotide + Octanoyl-ACP (n-C8:0ACP) | cytosol | 1.3.1.9 | L_RS03055 or L_RS09315 | 23974365, 32194617, 29147021, 25527553, 29020004
Enoyl-[acyl-carrier-protein] reductase (NADPH) (n-C8:0) | H+ + Nicotinamide-adenine-dinucleotide-phosphate-reduced + Trans-Oct-2-enoyl-[acyl-carrier protein] → Nicotinamide-adenine-dinucleotide-phosphate + Octanoyl-ACP (n-C8:0ACP) | cytosol | 2.3.1.86 | L_RS03055 | 30625152, 29020004
Enoyl-[acyl-carrier-protein] reductase (NADPH) (n-C6:0) | H+ + Nicotinamide-adenine-dinucleotide-phosphate-reduced + Trans-Hex-2-enoyl-[acyl-carrier protein] → Hexanoyl-ACP (n-C6:0ACP) + Nicotinamide-adenine-dinucleotide-phosphate | cytosol | 2.3.1.86 | L_RS03055 | 30625152, 29020004
Enoyl-[acyl-carrier-protein] reductase (NADPH) (n-C4:0) | But-2-enoyl-[acyl-carrier protein] + H+ + Nicotinamide-adenine-dinucleotide-phosphate-reduced → Butyryl-ACP (n-C4:0ACP) + Nicotinamide-adenine-dinucleotide-phosphate | cytosol | 2.3.1.86 | L_RS03055 | 30625152, 29020004
Enoyl-[acyl-carrier-protein] reductase (NADPH) (n-C16:0) | H+ + Nicotinamide-adenine-dinucleotide-phosphate-reduced + Trans-Hexadec-2-enoyl-[acyl-carrier protein] → Nicotinamide-adenine-dinucleotide-phosphate + Palmitoyl-ACP (n-C16:0ACP) | cytosol | 1.3.1.10 | L_RS03055 | 30625152, 29020004
Enoyl-[acyl-carrier-protein] reductase (NADPH) (n-C14:0) | H+ + Nicotinamide-adenine-dinucleotide-phosphate-reduced + Trans-Tetradec-2-enoyl-[acyl-carrier protein] → Myristoyl-ACP (n-C14:0ACP) + Nicotinamide-adenine-dinucleotide-phosphate | cytosol | 2.3.1.86 | L_RS03055 | 30625152, 29020004
3-hydroxy-myristoyl-ACP synthesis | Dodecanoyl-ACP (n-C12:0ACP) + 2 H+ + Malonyl-[acyl-carrier protein] + Nicotinamide-adenine-dinucleotide-phosphate-reduced → (R)-3-Hydroxytetradecanoyl-[acyl-carrier protein] + Acyl-carrier-protein + CO2 + Nicotinamide-adenine-dinucleotide-phosphate | cytosol | - | L_RS04110 and L_RS04095 and L_RS04115 | 30625152
Enoyl-[acyl-carrier-protein] reductase (NADPH) (n-C12:0) | H+ + Nicotinamide-adenine-dinucleotide-phosphate-reduced + Trans-Dodec-2-enoyl-[acyl-carrier protein] → Dodecanoyl-ACP (n-C12:0ACP) + Nicotinamide-adenine-dinucleotide-phosphate | cytosol | 2.3.1.86 | L_RS03055 | 30625152, 29020004
Trans-2-dodecenoyl-ACP isomerase | Trans-Dodec-2-enoyl-[acyl-carrier protein] → Cis-dodec-5-enoyl-[acyl-carrier protein] (n-C12:1) | cytosol | - | L_RS03885 | 32194617
3-oxoacyl-[acyl-carrier-protein] synthase (n-C14:1) | Cis-dodec-5-enoyl-[acyl-carrier protein] (n-C12:1) + H+ + Malonyl-[acyl-carrier protein] → 3-oxo-cis-myristol-7-eoyl-[acyl-carrier protein] + Acyl-carrier-protein + CO2 | cytosol | 2.3.1.179 | L_RS04115 | 32194617, 29147021
3-oxoacyl-[acyl-carrier-protein] reductase (n-C14:1) | 3-oxo-cis-myristol-7-eoyl-[acyl-carrier protein] + H+ + Nicotinamide-adenine-dinucleotide-phosphate-reduced → (R)-3-hydroxy-cis-myristol-7-eoyl-[acyl-carrier protein] + Nicotinamide-adenine-dinucleotide-phosphate | cytosol | 1.1.1.100 | L_RS04110 or L_RS04210 | 32194617, 29147021, 29020004
3-hydroxyacyl-[acyl-carrier-protein] dehydratase (n-C14:1) | (R)-3-hydroxy-cis-myristol-7-eoyl-[acyl-carrier protein] → H2O-H2O + Trans-3-cis-7-myristoleoyl-[acyl-carrier protein] | cytosol | 4.2.1.59 | L_RS04125 or L_RS03050 | 32194617, 29147021, 29020004
Enoyl-[acyl-carrier-protein] reductase (NADH) (n-C14:1) | H+ + Nicotinamide-adenine-dinucleotide-reduced + Trans-3-cis-7-myristoleoyl-[acyl-carrier protein] → Nicotinamide-adenine-dinucleotide + Cis-tetradec-7-enoyl-[acyl-carrier protein] (n-C14:1) | cytosol | 1.3.1.9 | L_RS03055 or L_RS09315 | 32194617, 29147021, 29020004
3-oxoacyl-[acyl-carrier-protein] synthase (n-C16:1) | H+ + Malonyl-[acyl-carrier protein] + Cis-tetradec-7-enoyl-[acyl-carrier protein] (n-C14:1) → 3-oxo-cis-palm-9-eoyl-[acyl-carrier protein] + Acyl-carrier-protein + CO2 | cytosol | 2.3.1.179 | L_RS04115 | 32194617, 29147021
3-oxoacyl-[acyl-carrier-protein] reductase (n-C16:1) | 3-oxo-cis-palm-9-eoyl-[acyl-carrier protein] + H+ + Nicotinamide-adenine-dinucleotide-phosphate-reduced → (R)-3-hydroxy-cis-palm-9-eoyl-[acyl-carrier protein] + Nicotinamide-adenine-dinucleotide-phosphate | cytosol | 1.1.1.100 | L_RS04110 or L_RS04210 | 32194617, 29147021, 29020004
3-hydroxyacyl-[acyl-carrier-protein] dehydratase (n-C16:1) | (R)-3-hydroxy-cis-palm-9-eoyl-[acyl-carrier protein] → H2O-H2O + Trans-3-cis-9-palmitoleoyl-[acyl-carrier protein] | cytosol | 4.2.1.59 | L_RS04125 or L_RS03050 | 32194617, 29147021, 29020004
Enoyl-[acyl-carrier-protein] reductase (NADH) (n-C16:1) | H+ + Nicotinamide-adenine-dinucleotide-reduced + Trans-3-cis-9-palmitoleoyl-[acyl-carrier protein] → Cis-hexadec-9-enoyl-[acyl-carrier protein] (n-C16:1) + Nicotinamide-adenine-dinucleotide | cytosol | 1.3.1.9 | L_RS03055 or L_RS09315 | 32194617, 29147021, 29020004
3-oxoacyl-[acyl-carrier-protein] synthase (n-C18:1) | H+ + Cis-hexadec-9-enoyl-[acyl-carrier protein] (n-C16:1) + Malonyl-[acyl-carrier protein] → 3-oxo-cis-vacc-11-enoyl-[acyl-carrier protein] + Acyl-carrier-protein + CO2 | cytosol | 2.3.1.179 | L_RS04115 | 32194617, 29147021, 29020004
3-oxoacyl-[acyl-carrier-protein] reductase (n-C18:1) | 3-oxo-cis-vacc-11-enoyl-[acyl-carrier protein] + H+ + Nicotinamide-adenine-dinucleotide-phosphate-reduced → (R)-3-hydroxy-cis-vacc-11-enoyl-[acyl-carrier protein] + Nicotinamide-adenine-dinucleotide-phosphate | cytosol | 1.1.1.100 | L_RS04110 or L_RS04210 | 32194617, 29147021, 29020004
3-hydroxyacyl-[acyl-carrier-protein] dehydratase (n-C18:1) | (R)-3-hydroxy-cis-vacc-11-enoyl-[acyl-carrier protein] → H2O-H2O + Trans-3-cis-11-vacceoyl-[acyl-carrier protein] | cytosol | 4.2.1.59 | L_RS04125 or L_RS03050 | 32194617, 29147021, 29020004
Enoyl-[acyl-carrier-protein] reductase (NADH) (n-C18:1) | H+ + Nicotinamide-adenine-dinucleotide-reduced + Trans-3-cis-11-vacceoyl-[acyl-carrier protein] → Nicotinamide-adenine-dinucleotide + Cis-octadec-11-enoyl-[acyl-carrier protein] (n-C18:1) | cytosol | 1.3.1.9 | L_RS03055 or L_RS09315 | 32194617, 29147021, 29020004
Cyclopropane fatty acid synthase (n-C19:0) | S-Adenosyl-L-methionine + Cis-octadec-11-enoyl-[acyl-carrier protein] (n-C18:1) → S-Adenosyl-L-homocysteine + 19 carbon cyclopropane-ACP + H+ | cytosol | 2.1.1.79 | L_RS07545 | 26970054
Enoyl-[acyl-carrier-protein] reductase (NADPH) (n-C18:1) | H+ + Nicotinamide-adenine-dinucleotide-phosphate-reduced + Trans-3-cis-11-vacceoyl-[acyl-carrier protein] → Nicotinamide-adenine-dinucleotide-phosphate + Cis-octadec-11-enoyl-[acyl-carrier protein] (n-C18:1) | cytosol | 1.3.1.10 | L_RS03055 | 29020004
Enoyl-[acyl-carrier-protein] reductase (NADPH) (n-C16:1) | H+ + Nicotinamide-adenine-dinucleotide-phosphate-reduced + Trans-3-cis-9-palmitoleoyl-[acyl-carrier protein] → Cis-hexadec-9-enoyl-[acyl-carrier protein] (n-C16:1) + Nicotinamide-adenine-dinucleotide-phosphate | cytosol | 1.3.1.10 | L_RS03055 | 29020004
Enoyl-[acyl-carrier-protein] reductase (NADPH) (n-C14:1) | H+ + Nicotinamide-adenine-dinucleotide-phosphate-reduced + Trans-3-cis-7-myristoleoyl-[acyl-carrier protein] → Nicotinamide-adenine-dinucleotide-phosphate + Cis-tetradec-7-enoyl-[acyl-carrier protein] (n-C14:1) | cytosol | 1.3.1.10 | L_RS03055 | 29020004
3-oxoacyl-[acyl-carrier-protein] synthase (n-C12:0) | Decanoyl-ACP (n-C10:0ACP) + H+ + Malonyl-[acyl-carrier protein] → 3-Oxododecanoyl-[acyl-carrier protein] + Acyl-carrier-protein + CO2 | cytosol | 2.3.1.179 | L_RS04115 | 23974365, 32194617, 26970054, 29147021, 25527553, 30625152, 29020004
3-oxoacyl-[acyl-carrier-protein] synthase (n-C12:1) | Cis-dec-3-enoyl-[acyl-carrier protein] (n-C10:1) + H+ + Malonyl-[acyl-carrier protein] → 3-oxo-cis-dodec-5-enoyl-[acyl-carrier protein] + Acyl-carrier-protein + CO2 | cytosol | 2.3.1.179 | L_RS04115 | 32194617, 29147021
3-oxoacyl-[acyl-carrier-protein] reductase (n-C12:1) | 3-oxo-cis-dodec-5-enoyl-[acyl-carrier protein] + H+ + Nicotinamide-adenine-dinucleotide-phosphate-reduced → (R)-3-hydroxy-cis-dodec-5-enoyl-[acyl-carrier protein] + Nicotinamide-adenine-dinucleotide-phosphate | cytosol | 1.1.1.100 | L_RS04110 or L_RS04210 | 32194617, 29147021, 29020004
3-hydroxyacyl-[acyl-carrier-protein] dehydratase (n-C12:1) | (R)-3-hydroxy-cis-dodec-5-enoyl-[acyl-carrier protein] → H2O-H2O + Trans-3-cis-5-dodecenoyl-[acyl-carrier protein] | cytosol | 4.2.1.59 | L_RS04125 or L_RS03050 | 32194617, 29147021, 29020004
Enoyl-[acyl-carrier-protein] reductase (NADH) (n-C12:1) | H+ + Nicotinamide-adenine-dinucleotide-reduced + Trans-3-cis-5-dodecenoyl-[acyl-carrier protein] → Cis-dodec-5-enoyl-[acyl-carrier protein] (n-C12:1) + Nicotinamide-adenine-dinucleotide | cytosol | 1.3.1.9 | L_RS03055 or L_RS09315 | 32194617, 29147021, 29020004
Enoyl-[acyl-carrier-protein] reductase (NADPH) (n-C12:1) | H+ + Nicotinamide-adenine-dinucleotide-phosphate-reduced + Trans-3-cis-5-dodecenoyl-[acyl-carrier protein] → Cis-dodec-5-enoyl-[acyl-carrier protein] (n-C12:1) + Nicotinamide-adenine-dinucleotide-phosphate | cytosol | 1.3.1.10 | L_RS03055 | 29020004
Beta-ketoacyl-ACP synthase (2) | Acetyl-CoA + H+ + Malonyl-[acyl-carrier protein] → Acetoacetyl-ACP + CO2 + Coenzyme-A | cytosol | 2.3.1.180 | L_RS04095 | 32194617, 26970054, 29147021, 25527553, 30625152, 29020004
Acetyl-CoA carboxylase | Acetyl-CoA + ATP + Bicarbonate → ADP + H+ + Malonyl-CoA + Phosphate | cytosol | 6.4.1.2 | L_RS04140 and L_RS04120 and L_RS04130 and L_RS04135 and (L_RS09280 or L_RS09915) | 23974365, 32194617, 29147021, 25527553, 30625152
Enoyl-[acyl-carrier-protein] reductase (NADH) (n-C10:0) | H+ + Nicotinamide-adenine-dinucleotide-reduced + Trans-Dec-2-enoyl-[acyl-carrier protein] → Decanoyl-ACP (n-C10:0ACP) + Nicotinamide-adenine-dinucleotide | cytosol | 1.3.1.9 | L_RS03055 or L_RS09315 | 23974365, 32194617, 26970054, 29147021, 25527553, 29020004
Enoyl-[acyl-carrier-protein] reductase (NADPH) (n-C10:0) | H+ + Nicotinamide-adenine-dinucleotide-phosphate-reduced + Trans-Dec-2-enoyl-[acyl-carrier protein] → Decanoyl-ACP (n-C10:0ACP) + Nicotinamide-adenine-dinucleotide-phosphate | cytosol | 2.3.1.86 | L_RS03055 | 30625152, 29020004
Trans-2-decenoyl-ACP isomerase | Trans-Dec-2-enoyl-[acyl-carrier protein] ⇌ Cis-dec-3-enoyl-[acyl-carrier protein] (n-C10:1) | cytosol | 5.3.3.14 | L_RS03885 | 32194617

Genes: L_RS04125, L_RS03050, L_RS04110, L_RS04210, L_RS04115, L_RS08205, L_RS04140, L_RS04120, L_RS04130, L_RS04135, L_RS09280, L_RS09915, L_RS04100, L_RS04095, L_RS03915, L_RS07545, L_RS03055, L_RS09315, L_RS08210, L_RS04105, L_RS03885

Subsystem: Lipid Metabolism: Fatty Acid Metabolism